Nucleotide metabolism - Borreliella spielmanii
KEGG pathway bspi01232
Organism: Borreliella spielmanii (Prokaryotes > Bacteria > Spirochaetota > Borreliella)
Derived from the reference map by orthology, which does not show that the pathway is active here.
Class: Pathway map

## Pyrimidine ribonucleotide biosynthesis, UMP => UDP/UTP,CDP/CTP (module M00052, complete in this genome)
1) UMP <=> UDP. ATP + UMP <=> ADP + UDP (R00158, EC 2.7.4.22). Catalysed by uridylate kinase: pyrH (QIA25_03450).
2) UDP <=> UTP. ATP + UDP <=> ADP + UTP (R00156, EC 2.7.4.6). Catalysed by nucleoside-diphosphate kinase: QIA25_02930.
3) UTP => CTP. ATP + UTP + Ammonia <=> ADP + Orthophosphate + CTP (R00571, EC 6.3.4.2). Catalysed by CTP synthase: pyrG (QIA25_03470). Alternatively: ATP + UTP + L-Glutamine + H2O <=> ADP + Orthophosphate + CTP + L-Glutamate (R00573, EC 6.3.4.2). Catalysed by CTP synthase: pyrG.
4) CTP <=> CDP. ATP + CDP <=> ADP + CTP (R00570, EC 2.7.4.6). Catalysed by nucleoside-diphosphate kinase: QIA25_02930.

## Guanine ribonucleotide biosynthesis, IMP => GDP,GTP (module M00050, partly present)
1) IMP => Xanthosine 5'-phosphate. IMP + NAD+ + H2O <=> Xanthosine 5'-phosphate + NADH + H+ (R01130, EC 1.1.1.205). Catalysed by IMP dehydrogenase: QIA25_00085.
2) Xanthosine 5'-phosphate => GMP. ATP + Xanthosine 5'-phosphate + Ammonia <=> AMP + Diphosphate + GMP (R01230, EC 6.3.5.2). Catalysed by GMP synthase (glutamine-hydrolysing): guaA (QIA25_00090). Alternatively: ATP + Xanthosine 5'-phosphate + L-Glutamine + H2O <=> AMP + Diphosphate + GMP + L-Glutamate (R01231, EC 6.3.5.2). Catalysed by GMP synthase (glutamine-hydrolysing): guaA.
3) GMP <=> GDP. Reaction R00332. No gene is listed for this step.
4) GDP <=> GTP. ATP + GDP <=> ADP + GTP (R00330, EC 2.7.4.6). Catalysed by nucleoside-diphosphate kinase: QIA25_02930.

## Deoxyribonucleotide biosynthesis, ADP/GDP/CDP/UDP => dATP/dGTP/dCTP/dUTP (module M00053, partly present)
1) ADP => dADP. Reaction R02017. No gene is listed for this step.
2) dADP <=> dATP. ATP + dADP <=> ADP + dATP (R01137, EC 2.7.4.6). Catalysed by nucleoside-diphosphate kinase: QIA25_02930.
3) New starting compound: GDP => dGDP. Reaction R02019. No gene is listed for this step.
4) dGDP <=> dGTP. ATP + dGDP <=> ADP + dGTP (R01857, EC 2.7.4.6). Catalysed by nucleoside-diphosphate kinase: QIA25_02930.
5) New starting compound: CDP => dCDP. Reaction R02024. No gene is listed for this step.
6) dCDP <=> dCTP. ATP + dCDP <=> ADP + dCTP (R02326, EC 2.7.4.6). Catalysed by nucleoside-diphosphate kinase: QIA25_02930.
7) New starting compound: UDP <=> dUDP. Reaction R02018. No gene is listed for this step.
8) dUDP <=> dUTP. ATP + dUDP <=> ADP + dUTP (R02331, EC 2.7.4.6). Catalysed by nucleoside-diphosphate kinase: QIA25_02930.

## Adenine ribonucleotide biosynthesis, IMP => ADP,ATP (module M00049, partly present)
1) IMP => N6-(1,2-Dicarboxyethyl)-AMP. Reaction R01135. No gene is listed for this step.
2) N6-(1,2-Dicarboxyethyl)-AMP => AMP. Reaction R01083. No gene is listed for this step.
3) AMP <=> ADP. ATP + AMP <=> 2 ADP (R00127, EC 2.7.4.3). Catalysed by adenylate kinase: QIA25_02655.
4) ADP <=> ATP. ATP + NDP <=> ADP + Nucleoside triphosphate (R00331, EC 2.7.4.6). Catalysed by nucleoside-diphosphate kinase: QIA25_02930.

## Further reactions
- dTMP => dTDP. ATP + dTMP <=> ADP + dTDP (R02094, EC 2.7.4.9). Catalysed by dTMP kinase: tmk (QIA25_04615).
- dTDP <=> dTTP. ATP + dTDP <=> ADP + dTTP (R02093, EC 2.7.4.6). Catalysed by nucleoside-diphosphate kinase: QIA25_02930.
- Adenosine => Inosine. Adenosine + H2O <=> Inosine + Ammonia (R01560, EC 3.5.4.4). Catalysed by purine-nucleoside/S-methyl-5'-thioadenosine phosphorylase / adenosine deaminase: pgeF (QIA25_02950).
- Inosine <=> Hypoxanthine. Inosine + Orthophosphate <=> Hypoxanthine + alpha-D-Ribose 1-phosphate (R01863, EC 2.4.2.1). Catalysed by purine-nucleoside/S-methyl-5'-thioadenosine phosphorylase / adenosine deaminase: pgeF.
- Guanosine <=> Guanine. Guanosine + Orthophosphate <=> Guanine + alpha-D-Ribose 1-phosphate (R02147, EC 2.4.2.1). Catalysed by purine-nucleoside/S-methyl-5'-thioadenosine phosphorylase / adenosine deaminase: pgeF.
- Adenine <=> AMP. AMP + Diphosphate <=> Adenine + 5-Phospho-alpha-D-ribose 1-diphosphate (R00190, EC 2.4.2.7). Catalysed by adenine phosphoribosyltransferase: QIA25_04530.
- Adenine => Hypoxanthine. Adenine + H2O <=> Hypoxanthine + Ammonia (R01244, EC 3.5.4.2). Catalysed by adenine deaminase: ade (QIA25_05330).
- Uridine => UMP. ATP + Uridine <=> ADP + UMP (R00964, EC 2.7.1.48). Catalysed by uridine kinase: udk (QIA25_00685).
- Uridine => UMP. GTP + Uridine <=> GDP + UMP (R00968, EC 2.7.1.48). Catalysed by uridine kinase: udk.
- Cytidine => CMP. ATP + Cytidine <=> ADP + CMP (R00513, EC 2.7.1.48). Catalysed by uridine kinase: udk.
- CMP <=> CDP. ATP + CMP <=> ADP + CDP (R00512, EC 2.7.4.25). Catalysed by CMP/dCMP kinase: cmk (QIA25_01240), cmk (QIA25_04745).
- Cytidine => CMP. GTP + Cytidine <=> GDP + CMP (R00517, EC 2.7.1.48). Catalysed by uridine kinase: udk.
- Cytidine => Uridine. Cytidine + H2O <=> Uridine + Ammonia (R01878, EC 3.5.4.5). Catalysed by cytidine deaminase: cdd (QIA25_03705).
- dUMP => dUDP. ATP + dUMP <=> ADP + dUDP (R02098, EC 2.7.4.9). Catalysed by dTMP kinase: tmk.
- Deoxyuridine => dUMP. ATP + Deoxyuridine <=> ADP + dUMP (R02099, EC 2.7.1.21). Catalysed by thymidine kinase: QIA25_04605.
- dCMP <=> dCDP. ATP + dCMP <=> ADP + dCDP (R01665, EC 2.7.4.25). Catalysed by CMP/dCMP kinase: cmk.
- Deoxycytidine => Deoxyuridine. Deoxycytidine + H2O <=> Deoxyuridine + Ammonia (R02485, EC 3.5.4.5). Catalysed by cytidine deaminase: cdd.
- Thymidine => dTMP. ATP + Thymidine <=> ADP + dTMP (R01567, EC 2.7.1.21). Catalysed by thymidine kinase: QIA25_04605.
- Adenosine <=> Adenine. Adenosine + Orthophosphate <=> Adenine + alpha-D-Ribose 1-phosphate (R01561, EC 2.4.2.1). Catalysed by purine-nucleoside/S-methyl-5'-thioadenosine phosphorylase / adenosine deaminase: pgeF.
- XTP => Xanthosine 5'-phosphate. XTP + H2O <=> Xanthosine 5'-phosphate + Diphosphate (R02720, EC 3.6.1.66). Catalysed by XTP/dITP diphosphohydrolase: rdgB (QIA25_01820).
- dIDP <=> dITP. ATP + dIDP <=> ADP + dITP (R03530, EC 2.7.4.6). Catalysed by nucleoside-diphosphate kinase: QIA25_02930.
- dITP => 2'-Deoxyinosine 5'-phosphate. dITP + H2O <=> 2'-Deoxyinosine 5'-phosphate + Diphosphate (R03531, EC 3.6.1.66). Catalysed by XTP/dITP diphosphohydrolase: rdgB.
- IDP <=> ITP. ATP + IDP <=> ADP + ITP (R00722, EC 2.7.4.6). Catalysed by nucleoside-diphosphate kinase: QIA25_02930.
- dAMP <=> dADP. ATP + dAMP <=> ADP + dADP (R01547, EC 2.7.4.3). Catalysed by adenylate kinase: QIA25_02655.

## Modules complete in this genome
- Pyrimidine ribonucleotide biosynthesis, UMP => UDP/UTP,CDP/CTP (M00052)
